764299.3 (emmamglass/ProbioticsAndWomensHealth): Nicotinate and nicotinamide metabolism
Organism: Streptococcus ictaluri 707-05
16 reactions and 21 genes.
The model file names no subsystems; reactions are grouped by the subsystem or pathway that their identifiers have in BiGG, VMH, KEGG or MetaCyc, so a group may be only a fragment of its pathway.
Gene identifiers with a prefix, such as ehl:EHLA_2510, appear to be sequence matches in KEGG and can belong to other species.

1. NAD diphosphatase (rxn38181_c), EC 3.6.1.22, 3.6.1.9
   H2O + NAD -> Nicotinamide ribonucleotide + AMP + 2 H+  (cytosol)
   Genes: ehl:EHLA_2510

2. Nicotinamide ribonucleotide phosphohydrolase (rxn30860_c), EC 3.1.3.5
   H2O + Nicotinamide ribonucleotide <-> Phosphate + N-Ribosylnicotinamide  (cytosol)
   Genes: sdc:SDSE_0865 or sdg:SDE12394_04430 or llm:llmg_0192 or paee:R70331_06225

3. N-Ribosylnicotinamide:orthophosphate ribosyltransferase (rxn01646_c), EC 2.4.2.1
   N-Ribosylnicotinamide + Phosphate <-> H+ + Nicotinamide + Ribose 1-phosphate  (cytosol)
   Genes: soz:Spy49_0708 or spi:MGAS10750_Spy0790

4. Nicotinamidase (rxn38280_c), EC 3.5.1.19, 3.5.1.4
   Nicotinamide + H2O <-> Niacin + NH3  (cytosol)
   Genes: ave:Arcve_0872

5. Nicotinate D-ribonucleoside:orthophosphate ribosyltransferase (rxn01647_c), EC 2.4.2.1
   Nicotinate D-ribonucleoside + Phosphate <-> H+ + Niacin + Ribose 1-phosphate  (cytosol)
   Genes: soz:Spy49_0708 or spi:MGAS10750_Spy0790

6. Nicotinate Phosphoribosyltransferase (rxn31946_c), EC 2.4.2.11
   PPi + Nicotinate ribonucleotide <-> PRPP + Niacin  (cytosol)
   Genes: aaxa:NCTC10138_01451 or stz:SPYALAB49_001400

7. ATP:N-ribosylnicotinamide 5'-phosphotransferase (rxn01671_c), EC 2.7.1.22
   ATP + N-Ribosylnicotinamide <-> ADP + H+ + Nicotinamide ribonucleotide  (cytosol)
   Genes: smf:Smon_0517

8. Atp:Nicotinamide-Nucleotide Adenylyltransferase, Nucleus (rxn35311_c), EC 2.7.7.1, 2.7.7.18
   ATP + Nicotinamide ribonucleotide <-> NAD + PPi  (cytosol)
   Genes: smf:Smon_0517 or san:gbs1706 or bfi:CIY_18840 or mul:MUL_3692

9. Nicotinamide-D-ribonucleotide amidohydrolase (rxn01669_c), EC 3.5.1.42
   H2O + Nicotinamide ribonucleotide <-> NH3 + Nicotinate ribonucleotide  (cytosol)
   Genes: sds:SDEG_2085 or stg:MGAS15252_1645

10. Deamino-NAD+ nucleotidohydrolase (rxn02154_c), EC 3.6.1.22, 3.6.1.9
   H2O + Deamido-NAD <-> AMP + 2 H+ + Nicotinate ribonucleotide  (cytosol)
   Genes: ehl:EHLA_2510

11. Nicotinate D-ribonucleotide phosphohydrolase (rxn02400_c), EC 3.1.3.5
   H2O + Nicotinate ribonucleotide -> Phosphate + Nicotinate D-ribonucleoside  (cytosol)
   Genes: sdc:SDSE_0865 or sdg:SDE12394_04430 or llm:llmg_0192 or paee:R70331_06225

12. Atp:Nicotinamide-Nucleotide Adenylyltransferase, Nucleus (rxn35310_c), EC 2.7.7.1, 2.7.7.18
   ATP + Nicotinate ribonucleotide -> PPi + Deamido-NAD  (cytosol)
   Genes: smf:Smon_0517 or san:gbs1706 or bfi:CIY_18840 or mul:MUL_3692

13. Nad(+) Synthetase (rxn32216_c), EC 6.3.1.5, 6.3.5.1
   Deamido-NAD + ATP + NH3 -> NAD + PPi + AMP + 2 H+  (cytosol)
   Genes: sez:Sez_1573

14. N-ribosylnicotinamide ribohydrolase (rxn15165_c), EC 3.2.2.-, 3.2.2.1
   H2O + N-Ribosylnicotinamide -> H+ + Nicotinamide + beta-D-Ribofuranose  (cytosol)
   Genes: sdc:SDSE_0233 or sdg:SDE12394_00975

15. Rxnbwi-19.X (rxn38696_c), EC 2.7.1.23
   ATP + NAD <-> NADP + ADP + H+  (cytosol)
   Genes: spj:MGAS2096_Spy0924

16. Nadase (rxn20263_c), EC 3.2.2.5, 3.2.2.6
   H2O + NAD -> H+ + Nicotinamide + ADPribose  (cytosol)
   Genes: sds:SDEG_2029

Genes: sez:Sez_1573, ave:Arcve_0872, soz:Spy49_0708, spi:MGAS10750_Spy0790, ehl:EHLA_2510, sdc:SDSE_0865, sdg:SDE12394_04430, llm:llmg_0192, paee:R70331_06225, smf:Smon_0517, san:gbs1706, bfi:CIY_18840, mul:MUL_3692, sds:SDEG_2085, stg:MGAS15252_1645, aaxa:NCTC10138_01451, stz:SPYALAB49_001400, spj:MGAS2096_Spy0924, sds:SDEG_2029, sdc:SDSE_0233, sdg:SDE12394_00975